One subsystem of sci_secondary_model (kaist-sbml/gem), a genome-scale metabolic model of Streptomyces coelicolor A3(2): 4 reactions and 11 genes.
The model file names no subsystems; reactions are grouped by the subsystem or pathway that their identifiers have in BiGG, VMH, KEGG or MetaCyc, so a group may be only a fragment of its pathway.

1. acetate kinase, EC 2.7.2.1, 2.7.2.15
   Acetate + ATP ⇌ Acetyl phosphate + ADP  (cytoplasm)
   Genes: B446_RS25520

2. phosphotransacetylase, EC 2.3.1.8
   Acetyl-CoA + Phosphate ⇌ Acetyl phosphate + CoA  (cytoplasm)
   Genes: B446_RS25525

3. acetyl-CoA synthetase, EC 6.2.1.1
   Acetate + ATP + CoA → Acetyl-CoA + AMP + Diphosphate  (cytoplasm)
   Genes: B446_RS27945 or B446_RS20495

4. alcohol dehydrogenase (ethanol), EC 1.1.1.1, 1.1.1.71
   Ethanol + NAD+ ⇌ Acetaldehyde + H+ + NADH  (cytoplasm)
   Genes: (B446_RS14440 or B446_RS08815 or B446_RS12015 or B446_RS33010 or B446_RS23285) or B446_RS09805 or B446_RS24890 or B446_RS08815

Subsystem: Pyruvate metabolism